One subsystem of Escherichia coli str. K-12 substr. MG1655 (macsbio/efmviz), a genome-scale metabolic model of Escherichia coli: 39 reactions and 28 genes.

1. D-alanine-D-alanine dipeptidase, EC 3.4.13.22
   D-Alanyl-D-alanine => 2 D-Alanine  (cytosol)
   Genes: ddpX [b1488]

2. Murein D,D-endopeptidase (murein3px4p) (periplasm)
   Two disacharide linked murein units, tripeptide crosslinked tetrapeptide (A2pm->D-ala) (middle of chain) => Two linked disacharide tetrapeptide and tripeptide murein units (uncrosslinked, middle of chain)  (periplasm)
   Genes: pbpG [b2134] or dacB [b3182] or mepA [b2328]

3. Murein lytic transglycosylase (murein4p3p) (periplasm)
   Two linked disacharide tetrapeptide and tripeptide murein units (uncrosslinked, middle of chain) => N-Acetyl-D-glucosamine(anhydrous)N-Acetylmuramyl-tripeptide + N-Acetyl-D-glucosamine(anhydrous)N-Acetylmuramyl-tetrapeptide  (periplasm)
   Genes: mltB [b2701] or mltA [b2813] or slt [b4392] or emtA [b1193] or mltC [b2963]

4. N-Acetyl-D-glucosamine(anhydrous)N-Acetylmuramyl-tripeptide amidase (periplasm)
   N-Acetyl-D-glucosamine(anhydrous)N-Acetylmuramyl-tripeptide => L-alanine-D-glutamate-meso-2,6-diaminoheptanedioate + N-Acetyl-D-glucosamine(anhydrous)N-Acetylmuramic acid  (periplasm)
   Genes: amiA [b2435] or amiC [b2817] or amiB [b4169]

5. Tripeptide (LalaDgluMdap) transport via ABC system (periplasm)
   L-alanine-D-glutamate-meso-2,6-diaminoheptanedioate [periplasm] => L-alanine-D-glutamate-meso-2,6-diaminoheptanedioate [cytosol]
   Genes: oppF [b1247] and mppA [b1329] and oppC [b1245] and oppD [b1246] and oppB [b1244]

6. L-alanyl-gamma-D-glutamyl-meso-diaminopimelate hydrolase
   L-alanine-D-glutamate-meso-2,6-diaminoheptanedioate => Meso-2,6-Diaminoheptanedioate + L-alanine-D-glutamate  (cytosol)
   Genes: mpaA [b1326]

7. L-alanyl-gamma-glutamate epimerase, EC 5.1.1.20
   L-alanine-D-glutamate => L-alanine-L-glutamate  (cytosol)
   Genes: ycjG [b1325]

8. L-alanyl-gamma-L-glutamate peptidase, EC 3.4.13.18
   L-alanine-L-glutamate => L-Alanine + L-Glutamate  (cytosol)
   Genes: pepD [b0237]

9. L-alanyl-gamma-glutamate epimerase, EC 5.1.1.20
   L-alanine-L-glutamate => L-alanine-D-glutamate  (cytosol)
   Genes: ycjG [b1325]

10. UDP-N-acetylmuramate:L-alanyl-gamma-D-glutamyl-meso-diaminopimelate ligase
   L-alanine-D-glutamate-meso-2,6-diaminoheptanedioate + UDP-N-acetylmuramate => UDP-N-acetylmuramoyl-L-alanyl-D-gamma-glutamyl-meso-2,6-diaminopimelate  (cytosol)
   Genes: mpl [b4233]

11. GlcNAc-anhMurNAc transport in via proton symport (periplasm)
   N-Acetyl-D-glucosamine(anhydrous)N-Acetylmuramic acid [periplasm] => N-Acetyl-D-glucosamine(anhydrous)N-Acetylmuramic acid [cytosol]
   Genes: ampG [b0433]

12. N-Acetyl-D-glucosamine(anhydrous)N-Acetylmuramyl beta -1,4-N-acetylglucosaminidase
   N-Acetyl-D-glucosamine(anhydrous)N-Acetylmuramic acid => N-Acetyl-D-glucosamine + 1,6-anhydrous-N-Acetylmuramate  (cytosol)
   Genes: nagZ [b1107]

13. N-acetylglucosamine kinase, EC 2.7.1.59
   N-Acetyl-D-glucosamine => N-Acetyl-D-glucosamine 6-phosphate  (cytosol)
   Genes: nagK [b1119]

14. 1,6-anhydrous-N-Acetylmuramate kinase
   1,6-anhydrous-N-Acetylmuramate => N-acetylmuramate 6-phosphate  (cytosol)
   Genes: anmK [b1640]

15. GlcNAc-anhMurNAc tripeptide transport in via proton symport (periplasm)
   N-Acetyl-D-glucosamine(anhydrous)N-Acetylmuramyl-tripeptide [periplasm] => N-Acetyl-D-glucosamine(anhydrous)N-Acetylmuramyl-tripeptide [cytosol]
   Genes: ampG [b0433]

16. N-Acetyl-D-glucosamine(anhydrous)N-Acetylmuramyl-tripeptide amidase
   N-Acetyl-D-glucosamine(anhydrous)N-Acetylmuramyl-tripeptide => L-alanine-D-glutamate-meso-2,6-diaminoheptanedioate + N-Acetyl-D-glucosamine(anhydrous)N-Acetylmuramic acid  (cytosol)
   Genes: ampD [b0110]

17. N-Acetyl-D-glucosamine(anhydrous)N-Acetylmuramyl-tripeptide beta -1,4-N-acetylglucosaminidase
   N-Acetyl-D-glucosamine(anhydrous)N-Acetylmuramyl-tripeptide => N-Acetyl-D-glucosamine + 1,6-anhydrous-N-Acetylmuramyl-tripeptide  (cytosol)
   Genes: nagZ [b1107]

18. Anhydrous-N-Acetylmuramyl-tripeptide amidase
   1,6-anhydrous-N-Acetylmuramyl-tripeptide => L-alanine-D-glutamate-meso-2,6-diaminoheptanedioate + 1,6-anhydrous-N-Acetylmuramate  (cytosol)
   Genes: ampD [b0110]

19. N-Acetyl-D-glucosamine(anhydrous)N-Acetylmuramyl-tetrapeptide amidase (periplasm)
   N-Acetyl-D-glucosamine(anhydrous)N-Acetylmuramyl-tetrapeptide => L-alanine-D-glutamate-meso-2,6-diaminoheptanedioate-D-alanine + N-Acetyl-D-glucosamine(anhydrous)N-Acetylmuramic acid  (periplasm)
   Genes: amiB [b4169] or amiA [b2435] or amiC [b2817]

20. Tetrapeptide L,D-carboxypeptidase (periplasm)
   L-alanine-D-glutamate-meso-2,6-diaminoheptanedioate-D-alanine => L-alanine-D-glutamate-meso-2,6-diaminoheptanedioate + D-Alanine  (periplasm)

21. Tetrapeptide (LalaDgluMdapDala) transport via ABC system (periplasm)
   L-alanine-D-glutamate-meso-2,6-diaminoheptanedioate-D-alanine [periplasm] => L-alanine-D-glutamate-meso-2,6-diaminoheptanedioate-D-alanine [cytosol]
   Genes: oppF [b1247] and oppA [b1243] and oppB [b1244] and oppD [b1246] and oppC [b1245]

22. Tetrapeptide L,D-carboxypeptidase
   L-alanine-D-glutamate-meso-2,6-diaminoheptanedioate-D-alanine => L-alanine-D-glutamate-meso-2,6-diaminoheptanedioate + D-Alanine  (cytosol)
   Genes: ldcA [b1192]

23. UDP-N-acetylmuramate:L-alanyl-gamma-D-glutamyl-meso-diaminopimelate-D-alanine ligase
   L-alanine-D-glutamate-meso-2,6-diaminoheptanedioate-D-alanine + UDP-N-acetylmuramate => UDP-N-acetylmuramoyl-L-alanyl-D-gamma-glutamyl-meso-2,6-diaminopimelate-D-alanine  (cytosol)
   Genes: mpl [b4233]

24. UDP-N-acetylmuramoyl-L-alanyl-D-gamma-glutamyl-meso-2,6-diaminopimelate-D-alanine L,D-carboxypeptidase
   UDP-N-acetylmuramoyl-L-alanyl-D-gamma-glutamyl-meso-2,6-diaminopimelate-D-alanine => D-Alanine + UDP-N-acetylmuramoyl-L-alanyl-D-gamma-glutamyl-meso-2,6-diaminopimelate  (cytosol)
   Genes: ldcA [b1192]

25. N-Acetyl-D-glucosamine(anhydrous)N-Acetylmuramyl-tetrapeptide L,D-carboxypeptidase (periplasmic)
   N-Acetyl-D-glucosamine(anhydrous)N-Acetylmuramyl-tetrapeptide => D-Alanine + N-Acetyl-D-glucosamine(anhydrous)N-Acetylmuramyl-tripeptide  (periplasm)

26. GlcNAc-anhMurNAc tetrapeptide transport in via proton symport (periplasm)
   N-Acetyl-D-glucosamine(anhydrous)N-Acetylmuramyl-tetrapeptide [periplasm] => N-Acetyl-D-glucosamine(anhydrous)N-Acetylmuramyl-tetrapeptide [cytosol]
   Genes: ampG [b0433]

27. N-Acetyl-D-glucosamine(anhydrous)N-Acetylmuramyl-tetrapeptide amidase
   N-Acetyl-D-glucosamine(anhydrous)N-Acetylmuramyl-tetrapeptide => L-alanine-D-glutamate-meso-2,6-diaminoheptanedioate-D-alanine + N-Acetyl-D-glucosamine(anhydrous)N-Acetylmuramic acid  (cytosol)
   Genes: ampD [b0110]

28. N-Acetyl-D-glucosamine(anhydrous)N-Acetylmuramyl-tetrapeptide L,D-carboxypeptidase
   N-Acetyl-D-glucosamine(anhydrous)N-Acetylmuramyl-tetrapeptide => D-Alanine + N-Acetyl-D-glucosamine(anhydrous)N-Acetylmuramyl-tripeptide  (cytosol)
   Genes: ldcA [b1192]

29. N-Acetyl-D-glucosamine(anhydrous)N-Acetylmuramyl-tetrapeptide beta -1,4-N-acetylglucosaminidase
   N-Acetyl-D-glucosamine(anhydrous)N-Acetylmuramyl-tetrapeptide => N-Acetyl-D-glucosamine + 1,6-anhydrous-N-Acetylmuramyl-tetrapeptide  (cytosol)
   Genes: nagZ [b1107]

30. Anhydrous-N-Acetylmuramyl-tetrapeptide amidase
   1,6-anhydrous-N-Acetylmuramyl-tetrapeptide => L-alanine-D-glutamate-meso-2,6-diaminoheptanedioate-D-alanine + 1,6-anhydrous-N-Acetylmuramate  (cytosol)
   Genes: ampD [b0110]

31. Anhydrous-N-Acetylmuramyl-tetrapeptide L,D-carboxypeptidase
   1,6-anhydrous-N-Acetylmuramyl-tetrapeptide => D-Alanine + 1,6-anhydrous-N-Acetylmuramyl-tripeptide  (cytosol)
   Genes: ldcA [b1192]

32. Murein D,D-endopeptidase (murein5px4p) (periplasm)
   Two disacharide linked murein units, pentapeptide crosslinked tetrapeptide (A2pm->D-ala) (middle of chain) => Two linked disacharide pentapeptide and tetrapeptide murein units (uncrosslinked, middle of chain)  (periplasm)
   Genes: pbpG [b2134] or mepA [b2328] or dacB [b3182]

33. Murein D,D-endopeptidase (murein4px4px4p) (periplasm)
   Three disacharide linked murein units (tetrapeptide crosslinked tetrapeptide (A2pm->D-ala) & tetrapeptide corsslinked tetrapeptide (A2pm->D-ala)) (middle of chain) => Three disacharide linked murein units (tetrapeptide crosslinked tetrapeptide (A2pm->D-ala), one uncrosslinked tetrapaptide) (middle of chain)  (periplasm)
   Genes: pbpG [b2134] or mepA [b2328] or dacB [b3182]

34. Murein lytic transglycosylase (murein4px4p4p) (periplasm)
   Three disacharide linked murein units (tetrapeptide crosslinked tetrapeptide (A2pm->D-ala), one uncrosslinked tetrapaptide) (middle of chain) => N-Acetyl-D-glucosamine(anhydrous)N-Acetylmuramyl-tetrapeptide + Two disacharide linked murein units, tetrapeptide corsslinked tetrapeptide (A2pm->D-ala) (middle of chain)  (periplasm)
   Genes: emtA [b1193] or mltB [b2701] or slt [b4392] or mltA [b2813] or mltC [b2963]

35. Murein D,D-endopeptidase (murein4px4p) (periplasm)
   Two disacharide linked murein units, tetrapeptide corsslinked tetrapeptide (A2pm->D-ala) (middle of chain) => Two linked disacharide tetrapeptide murein units (uncrosslinked, middle of chain)  (periplasm)
   Genes: pbpG [b2134] or dacB [b3182] or mepA [b2328]

36. Murein lytic transglycosylase (murein4p4p) (periplasm)
   Two linked disacharide tetrapeptide murein units (uncrosslinked, middle of chain) => 2 N-Acetyl-D-glucosamine(anhydrous)N-Acetylmuramyl-tetrapeptide  (periplasm)
   Genes: mltA [b2813] or emtA [b1193] or mltC [b2963] or mltB [b2701] or slt [b4392]

37. Murein L,D-endopeptidase (murein3px3p) (periplasm)
   Two disacharide linked murein units, tripeptide crosslinked tripeptide (A2pm->A2pm) (middle of chain) => Two linked disacharide tripeptide murein units (uncrosslinked, middle of chain)  (periplasm)

38. Murein lytic transglycosylase (murein3p3p) (periplasm)
   Two linked disacharide tripeptide murein units (uncrosslinked, middle of chain) => 2 N-Acetyl-D-glucosamine(anhydrous)N-Acetylmuramyl-tripeptide  (periplasm)
   Genes: mltA [b2813] or mltC [b2963] or slt [b4392] or emtA [b1193] or mltB [b2701]

39. Murein L,D-endopeptidase (murein5px3p) (periplasm)
   Two disacharide linked murein units, pentapeptide corsslinked tripeptide (A2pm->A2pm) (middle of chain) => Two linked disacharide pentapeptide and tripeptide murein units (uncrosslinked, middle of chain)  (periplasm)

Genes: oppF, mppA, oppC, oppD, oppB, ldcA, oppA, nagK, ampD, amiA, amiC, amiB, nagZ, ampG, ddpX, ycjG, anmK, mpaA, pepD, pbpG, dacB, mepA, mltA, emtA, mltC, mltB, slt, mpl

Subsystem: Murein Recycling